Path2Models BMID000000142581: Selenocompound metabolism
Organism: Listeria monocytogenes SLCC2372
7 reactions and 8 genes.
The model assigns no subsystems; reactions are grouped by the KEGG pathway of their KEGG reaction, so a group may be only a fragment of its pathway. Arrows are two-way because the pipeline did not curate directions.

- 2 H(+) + 3 H2O + 3 NADP(+) + hydrogen selenide <=> 5 H(+) + selenous acid + 3 NADPH in the intracellular. Hydrogen selenide:NADP+ oxidoreductase (EC 1.8.1.2, 1.8.1.9), encoded by LMOSLCC2372_2027 or LMOSLCC2372_2454 or LMOSLCC2372_2540. KEGG R03596.
- diphosphate(3-) + AMP + Sem-tRNA(Met) <=> L-selenomethionine + ATP + tRNA(Met) in the intracellular. Selenomethionine:tRNAMet ligase (AMP-forming) (EC 6.1.1.10), encoded by LMOSLCC2372_0178. KEGG R04773.
- 5 H(+) + L-selenomethionine + tetrahydropteroyltri-L-glutamate(4-) <=> 5 H(+) + selenohomocysteine + 5-methyltetrahydropteroyltri-L-glutamate(4-) in the intracellular. 5-methyltetrahydropteroyltri-L-glutamate:L-selenohomocysteine Se-methyltransferase (EC 2.1.1.13, 2.1.1.14), encoded by LMOSLCC2372_1746. KEGG R09365.
- 2 H(+) + NH4(+) + pyruvate + selenohomocysteine <=> 2 H(+) + L-selenocystathionine + H2O in the intracellular. Selenocystathionine L-homocysteine-lyase (deaminating) (EC 4.4.1.8), encoded by LMOSLCC2372_1744 or LMOSLCC2372_2433. KEGG R04941.
- H(+) + L-alanine zwitterion + an oxidized electron acceptor + hydrogen selenide <=> AH2 + L-selenocysteine zwitterion in the intracellular. L-selenocysteine selenide-lyase (L-alanine-forming) (EC 4.4.1.16), encoded by LMOSLCC2372_2476. KEGG R03599.
- H2O + Se-methyl-L-selenocysteine zwitterion <=> NH4(+) + pyruvate + methylselenol in the intracellular. Se-methyl-L-selenocysteine methaneselenol-lyase (deaminating; pyruvate-forming) (EC 4.4.1.16), encoded by LMOSLCC2372_2476. KEGG R09366.
- 2 H2O + 2 NADP(+) + methylselenol <=> 2 H(+) + Methylselenic acid + 2 NADPH in the intracellular. methaneselenol:NADP+ oxidoreductase (EC 1.8.1.9), encoded by LMOSLCC2372_2027 or LMOSLCC2372_2454 or LMOSLCC2372_2540. KEGG R09372.